. (ModelSEED/MicrobiomeNotebooks): biotin biosynthesis I
Organism: Bacteroides rodentium
8 reactions and 6 genes.
The model file names no subsystems; reactions are grouped by the subsystem or pathway that their identifiers have in BiGG, VMH, KEGG or MetaCyc, so a group may be only a fragment of its pathway.

1. 3-oxo-pimeloyl-[acp] methyl ester reductase, EC 1.1.1.100
   NADPH + H+ + 3-Ketopimeloyl-ACP-methyl-esters <=> NADP + 3-hydroxypimeloyl-ACP-methyl-esters  (cytosol)
   Genes: JCDIFE_06630 or JCDIFE_06630 or JCDIFE_19870

2. RXN-11481, EC 4.2.1.59
   3-hydroxypimeloyl-ACP-methyl-esters => H2O + Enoylpimeloyl-ACP-methyl-esters  (cytosol)
   Genes: JCDIFE_09390

3. RXN-11482, EC 1.3.1.10
   NADPH + H+ + Enoylpimeloyl-ACP-methyl-esters <=> NADP + O-[S-(6-methoxycarbonylhexanoyl)pantetheine-4'-phosphoryl]-L-serine(1-) residue  (cytosol)
   Genes: JCDIFE_08920

4. [c0], EC 2.1.1.197
   S-Adenosyl-L-methionine + Malonyl-acyl-carrierprotein- <=> S-Adenosyl-homocysteine + Malonyl-acp-methyl-ester  (cytosol)
   Genes: JCDIFE_16680

5. 3-oxo-glutaryl-[acp] methyl ester synthase
   Malonyl-acyl-carrierprotein- + Malonyl-acp-methyl-ester <=> CO2 + ACP + 3-Ketoglutaryl-ACP-methyl-ester  (cytosol)
   Genes: JCDIFE_05405

6. 3-oxo-glutaryl-[acp] methyl ester reductase, EC 1.1.1.100
   NADPH + H+ + 3-Ketoglutaryl-ACP-methyl-ester <=> NADP + 3-Hydroxyglutaryl-ACP-methyl-ester  (cytosol)
   Genes: JCDIFE_06630 or JCDIFE_19870

7. RXN-11477, EC 4.2.1.59
   3-Hydroxyglutaryl-ACP-methyl-ester => H2O + Enoylglutaryl-ACP-methyl-esters  (cytosol)
   Genes: JCDIFE_09390

8. RXN-11478, EC 1.3.1.10
   NADPH + H+ + Enoylglutaryl-ACP-methyl-esters <=> NADP + Glutaryl-ACP-methyl-esters  (cytosol)
   Genes: JCDIFE_08920